AGORA2 Enterococcus faecium C68, a genome-scale metabolic model of Enterococcus faecium C68: subsystems with one or two reactions

Chlorocyclohexane and chlorobenzene degradation
1. 2-chloro-2,5-dihydro-5-oxofuran-2-acetate lyase (decyclizing)
   2-Chloro-cis,cis-muconate + H+ <=> Hydrochloric Acid + trans-4-Carboxymethylenebut-2-en-4-olide  (cytosol)
   Genes: E6A31_RS06445 [WP_002322737.1] or WP_002311832.1
2. (2R)-2-chloro-2,5-dihydro-5-oxofuran-2-acetate lyase (ring-opening)
   2-Chloro-2,5-dihydro-5-oxofuran-2-acetate <=> 3-Chloro-cis,cis-muconate + H+  (cytosol)
   Genes: E6A31_RS06445 [WP_002322737.1] or WP_002311832.1

Benzoate degradation
1. 4-oxalocrotonate tautomerase, EC 5.3.2.6
   2-Hydroxymuconate <=> 4-Oxalocrotonate  (cytosol)
   Genes: EFXG_RS08940 or E6A31_RS04380 [WP_002287649.1]
2. 4-carboxymuconolactone decarboxylase, EC 4.1.1.44
   2-Carboxy-2,5-dihydro-5-oxofuran-2-acetate + H+ => 5-Oxo-4,5-dihydrofuran-2-acetate + CO2  (cytosol)
   Genes: EFXG_RS09690 or WP_002296337.1

Aminobenzoate degradation
1. 4-Nitrophenyl phosphate phosphohydrolase, EC 3.1.3.1, 3.1.3.2, 3.1.3.41
   4-nitrophenyl phosphate(2-) + H2O => H+ + phosphate + 4-Hydroxynitrobenzene, p-Nitrophenol  (cytosol)
   Genes: WP_002288584.1 or E6A31_RS02715 [WP_002293776.1]
2. Aryl dialkyl phosphate hydrolase
   Aryl dialkyl phosphate + H2O <=> Dialkyl phosphate + H+ + Phenol  (cytosol)
   Genes: EFXG_RS05250 or EFXG_RS05255 or WP_002288430.1

Butanoate metabolism
1. acetolactate decarboxylase, EC 4.1.1.5
   (S)-2-Acetolactate + H+ => (R)-Acetoin + CO2  (cytosol)
   Genes: EFXG_RS09840
2. acetoin dehydrogenase complex, EC 2.3.1.190
   (R)-Acetoin + CoA + NAD+ <=> Acetaldehyde + Acetyl-CoA + H+ + NADH  (cytosol)

Phosphonate and phosphinate metabolism
1. 2 aminoethylphosphonate pyruvate transaminase, EC 2.6.1.37
   (2-Aminoethyl)phosphonate + Pyruvate => L-alanine + Phosphonoacetaldehyde  (cytosol)
   Genes: EFXG_RS05260

Ether lipid metabolism
1. Acyl-CoA:1-O-alk-1-enyl-glycero-3-phosphocholine 2-O-acyltransferase
   Acyl coenzyme A + 1-Alkenylglycerophosphocholine <=> Choline plasmalogen + CoA + H+  (cytosol)
   Genes: E6A31_RS06245 [WP_002289186.1]

Zeatin biosynthesis
1. O-Acetyl-L-serine acetate-lyase (adding N6-substituted adenine)
   O-Acetyl-L-serine + trans-Zeatin <=> Acetate + H+ + Lupinate  (cytosol)
   Genes: aroF [WP_002289144.1]

Atrazine degradation
1. biuret amidohydrolase
   Biuret + H2O <=> Allophanate + Ammonium  (cytosol)
   Genes: EFXG_RS01940 or EFXG_RS00150 or def [WP_002287369.1] or def [WP_002289284.1]
2. Biuret amidohydrolase
   Biuret + H2O + H+ <=> CO2 + Ammonium + Urea  (cytosol)
   Genes: def [WP_002287369.1] or def [WP_002289284.1] or EFXG_RS01940 or EFXG_RS00150

C5-branched dibasic acid metabolism
1. (3S)-citryl-CoA oxaloacetate-lyase (acetyl-CoA-forming)
   (3S)-Citryl-CoA <=> Acetyl-CoA + H+ + Oxaloacetate  (cytosol)
   Genes: mltG [WP_002295410.1]
2. methyloxaloacetate carboxy-lyase (2-oxobutanoate-forming)
   2-Oxobutanoate + CO2 <=> H+ + Methyloxaloacetate  (cytosol)
   Genes: EFXG_RS02225 or WP_002317094.1

Toluene degradation
1. 4-Carboxymethyl-4-methylbut-2-en-1,4-olide methylmutase
   4-Methylmuconolactone <=> 3-Methylmuconolactone  (cytosol)
   Genes: purE [WP_002303771.1]

Heme synthesis
1. Coproporphyrinogen Oxidase (O2 Required), EC 1.3.3.3
   Coproporphyrinogen III + 2 H+ + O2 => 2 CO2 + 2 H2O + Protoporphyrinogen IX  (cytosol)
   Genes: EFXG_RS05405

Methane metabolism
1. alpha,beta-Dihydroxyethyl-TPP:formaldehyde glycolaldehydetransferase
   alpha,beta-Dihydroxyethyl-ThDP + formaldehyde <=> glycerone + H+ + Thiamine diphosphate  (cytosol)
   Genes: WP_002317300.1
2. D-Xylulose-5-phosphate:formaldehyde glycolaldehydetransferase
   formaldehyde + D-xylulose 5-phosphate(2-) <=> glycerone + Glyceraldehyde 3-phosphate  (cytosol)
   Genes: WP_002317300.1

Heparan sulfate degradation
1. B-galactosidase (Lactulose)
   H2O + Lactulose => D-Fructose + D-Galactose  (cytosol)
   Genes: 565664.3.1827_14.peg or 565664.3.1828_13.peg

Geraniol degradation
1. geranyl-diphosphate diphosphate-lyase [(3R)-linalool-forming]
   Geranyl diphosphate + H2O <=> (3R)-Linalool + Diphosphate  (cytosol)
   Genes: mgsA [WP_002289508.1] or EFXG_RS12175
2. geranial:NAD+ oxidoreductase
   H2O + NAD+ + trans-Citral <=> Geranic acid + 2 H+ + NADH  (cytosol)
   Genes: E6A31_RS02070 [WP_002286873.1] or EFXG_RS03120

tRNA Charging
1. Glutamyl-tRNA synthetase, EC 6.1.1.17
   ATP + L-glutamate + tRNA (Glu) => AMP + L-Glutamyl-tRNA(Glu) + Diphosphate  (cytosol)
   Genes: EFXG_RS00325

Glycosphingolipid metabolism
1. Beta-Galactosidase, EC 3.2.1.23
   gibberellin A1(1-) + H2O => GA2 + D-Galactose  (cytosol)
   Genes: E6A31_RS07475 [WP_002289516.1]

Arachidonic acid metabolism
1. Glutathione Peroxidase, EC 1.11.1.9
   5(S)-HPETE(1-) + 2 Reduced glutathione => 5(S)-HETE + Oxidized glutathione + H2O  (cytosol)
   Genes: E6A31_RS02015 [WP_002289440.1]

Biosynthesis of siderophore group nonribosomal peptides
1. isochorismatase, EC 3.3.2.1
   H2O + Isochorismate => 2,3-Dihydro-2,3-dihydroxybenzoate + Pyruvate  (cytosol)
   Genes: EFXG_RS03285 or E6A31_RS06975 [WP_002296667.1] or E6A31_RS02330 [WP_002286753.1] or EFXG_RS06065 or E6A31_RS02235 [WP_002286816.1] or WP_002286292.1

Histone phosphorylation
1. [Protein]-L-serine epimerase
   Protein serine <=> [Protein]-D-serine  (cytosol)
   Genes: racE [WP_002317207.1] or EFXG_RS07405
2. ATP:protein-L-histidine N(pi)-phosphotransferase
   ATP + Protein histidine => ADP + H+ + Protein N-pros-phosphohistidine  (cytosol)
   Genes: EFXG_RS13380 or E6A31_RS11830 [WP_002286171.1]

Limonene and pinene degradation
1. cis-2-Methyl-5-isopropylhexa-2,5-dienal dehydrogenase
   cis-2-Methyl-5-isopropylhexa-2,5-dienal + H2O + NAD+ <=> cis-2-Methyl-5-isopropylhexa-2,5-dienoic acid + 2 H+ + NADH  (cytosol)
   Genes: E6A31_RS02070 [WP_002286873.1] or EFXG_RS03120
2. trans-2-Methyl-5-isopropylhexa-2,5-dienal dehydrogenase
   H2O + NAD+ + trans-2-Methyl-5-isopropylhexa-2,5-dienal <=> 2 H+ + NADH + trans-2-Methyl-5-isopropylhexa-2,5-dienoic acid  (cytosol)
   Genes: EFXG_RS03120 or E6A31_RS02070 [WP_002286873.1]

Primary amine metabolism
1. N-Methyl-2-oxoglutaramate methylamidohydrolase
   H2O + N-Methyl-2-oxoglutaramate <=> 2-Oxoglutarate + methylammonium  (cytosol)
   Genes: E6A31_RS07100 [WP_002296634.1]

Unassigned
1. Oxaloacetate Decarboxylase, EC 1.1.1.38, 1.1.1.40, 4.1.1.-, 4.1.1.3
   H+ + Oxaloacetate => CO2 + Pyruvate  (cytosol)
   Genes: WP_002317094.1 or EFXG_RS02225
2. ATP:(R)-Glycerate 3-Phosphotransferase Ec:2.7.1.31
   ATP + D-glycerate => 3-Phospho-D-glycerate + ADP + H+  (cytosol)
   Genes: EFXG_RS03970 or E6A31_RS02790 [WP_002289891.1] or E6A31_RS13310 [WP_002288122.1] or EFXG_RS00830 or EFXG_RS05780

Cyanoamino acid metabolism
1. (Z)-phenylacetaldehyde-oxime hydro-lyase
   (Z)-Phenylacetaldehyde oxime <=> Benzyl cyanide + H2O  (cytosol)
   Genes: WP_002317075.1 or EFXG_RS02055

Aminophosphonate metabolism
1. phosphonoacetaldehyde hydrolase, EC 3.11.1.1
   H2O + Phosphonoacetaldehyde => Acetaldehyde + phosphate  (cytosol)
   Genes: EFXG_RS05255 or EFXG_RS05250 or WP_002288430.1

Oxidative phosphorylation
1. Inorganic Diphosphatase, EC 3.6.1.1
   H2O + Diphosphate => H+ + 2 phosphate  (cytosol)
   Genes: E6A31_RS05330 [WP_002289263.1] or EFXG_RS08085

Porphyrin and chlorophyll metabolism
1. pheophorbide-a hydrolase (decarboxylating)
   H2O + Pheophorbide a <=> CO2 + methanol + Pyropheophorbide a  (cytosol)
   Genes: EFXG_RS13585 or WP_002285998.1

Lipoate metabolism
1. RE1944, EC 2.3.1.65
   ATP + Lipoate <=> lipoyl-AMP(1-) + Diphosphate  (cytosol)
   Genes: EFXG_RS04480

Isoquinoline alkaloid biosynthesis
1. (R)-reticuline:NADP+ oxidoreductase
   1,2-Dehydroreticulinium + NADPH <=> NADP+ + (R)-Reticuline  (cytosol)
   Genes: E6A31_RS08320 [WP_002293714.1] or WP_002288856.1
2. S-Adenosyl-L-methionine:5-hydroxyfuranocoumarin O-methyltransferase
   5-Hydroxyxanthotoxin + S-Adenosyl-L-methionine <=> S-Adenosyl-L-homocysteine + 5,8-Dimethoxypsoralen + H+  (cytosol)
   Genes: E6A31_RS11835 [WP_002286175.1]

Taurine and hypotaurine metabolism
1. Hypotaurine:NAD+ Oxidoreductase
   H2O + Hypotaurine + NAD+ <=> H+ + NADH + Taurine  (cytosol)
   Genes: gor [WP_002289031.1]
2. L-arginine:taurine amidinotransferase
   L-arginine + Taurine <=> Ornithine + Taurocyamine  (cytosol)
   Genes: EFXG_RS06030 or E6A31_RS07135 [WP_002311093.1]

CoA catabolism
1. ATP:Pantothenate 4-Phosphotransferase, EC 2.7.1.33
   N-[(R)-pantothenoyl]-L-cysteinate + ATP <=> N-((R)-4-Phosphopantothenoyl)-L-cysteine + ADP + H+  (cytosol)
   Genes: EFXG_RS01295

Bile acid synthesis
1. Alcohol Dehydrogenase Bile Acid Biosynthesis
   NAD+ + 5beta-cholestane-3alpha,7alpha,26-triol <=> H+ + NADH + 3alpha,7alpha-dihydroxy-5beta-cholestan-26-al  (cytosol)
   Genes: EFXG_RS02155 or WP_002317076.1 or E6A31_RS07060 [WP_002296645.1] or E6A31_RS07065 [WP_002321677.1] or E6A31_RS02965 [WP_002287048.1] or E6A31_RS13330 [WP_002288131.1] or EFXG_RS12310